L-histidine degradation VI in an organism or community that the file does not name
Subsystem of Clostridium_sp_M62 (aitorres2/Analysis-of-Metabolic-Interactions-in-a-Synthetic-Consortium-Including-Butyrogenic-Gut-Microbes), a genome-scale metabolic model of an organism or community that the file does not name. It holds 3 reactions and 3 genes.

reaction | equation | compartment | EC | gene rule | PMID
L-histidine ammonia-lyase (urocanate-forming) | L-Histidine => NH3 + Urocanate | cytosol | 4.3.1.3 | contig_36_165259_163748 | -
4,5-Dihydro-4-oxo-5-imidazolepropanoate hydro-lyase | H2O + Urocanate => H+ + 4-Imidazolone-5-propanoate | cytosol | 4.2.1.49 | contig_36_169011_170624 | -
4-imidazolone-5-propanoate amidohydrolase | H2O + H+ + 4-Imidazolone-5-propanoate => N-Formimino-L-glutamate | cytosol | 3.5.2.7 | contig_36_170801_172096 | -